Pathway: Metabolic pathways - Gambusia affinis (western mosquitofish) (part 13 of 14)
KEGG pathway gaf01100
Organism: Gambusia affinis (western mosquitofish) (Eukaryotes > Animals > Fishes > other Teleostei)
Projected from a reference pathway through KEGG orthologs, so not all of it need apply to this organism.

Further reactions:
  2-Hydroxyglutarate <=> 2-Oxoglutarate. 2-Hydroxyglutarate + FAD <=> 2-Oxoglutarate + FADH2 (R03534, EC 1.1.99.2). Catalysed by 2-hydroxyglutarate dehydrogenase: l2hgdh (122845944).
  Carbamate <=> Carbamoyl phosphate. ATP + Carbamate <=> ADP + Carbamoyl phosphate (R01395, EC 6.3.5.5). Catalysed by carbamoyl-phosphate synthase / aspartate carbamoyltransferase / dihydroorotase: cad.
  L-Selenocysteine <=> L-Alanine + Hydrogen selenide. L-Selenocysteine + Reduced acceptor <=> Hydrogen selenide + L-Alanine + Acceptor (R03599, EC 4.4.1.16). Catalysed by selenocysteine lyase: scly (122838190).
  Hydrogen selenide <=> Selenophosphoric acid. ATP + Hydrogen selenide + H2O <=> AMP + Selenophosphoric acid + Orthophosphate (R03595, EC 2.7.9.3). Catalysed by selenide, water dikinase: sephs1 (122835458), sephs3 (122836723).
  Selenophosphoric acid <=> L-Selenocysteinyl-tRNA(Sec). O-Phosphoseryl-tRNA(Sec) + Selenophosphoric acid + H2O <=> L-Selenocysteinyl-tRNA(Sec) + 2 Orthophosphate (R08224, EC 2.9.1.2). Catalysed by O-phospho-L-seryl-tRNASec:L-selenocysteinyl-tRNA synthase: sepsecs (122820347).
  Linoleate <=> Phosphatidylcholine. Phosphatidylcholine + H2O <=> 1-Acyl-sn-glycero-3-phosphocholine + Linoleate (R07064, EC 3.1.1.4). Catalysed by secretory phospholipase A2: 122819596, pla2g3, pla2g10, 122827867, 122828290, 122828291, 122829058, pla2g12a, proca1, pla2g12b; phospholipase B1, membrane-associated: 122825857, plb1; cytosolic phospholipase A2: 122821315, pla2g4ab; calcium-independent phospholipase A2: pla2g6; HRAS-like suppressor 3: plaat1l, 122827777, 122836962, 122846165.
  Glutaminyl-tRNA <=> L-Glutamine. ATP + L-Glutamine + tRNA(Gln) <=> AMP + Diphosphate + Glutaminyl-tRNA (R03652, EC 6.1.1.18). Catalysed by glutaminyl-tRNA synthetase: qars1 (122829978).
  L-Dopachrome <=> 5,6-Dihydroxyindole-2-carboxylate (R03673, EC 5.3.3.12). Catalysed by dopachrome tautomerase: dct (122840051).
  5,6-Dihydroxyindole-2-carboxylate <=> 5,6-Indolequinone-2-carboxylic acid. 2 5,6-Dihydroxyindole-2-carboxylate + Oxygen <=> 2 5,6-Indolequinone-2-carboxylic acid + 2 H2O (R08965, EC 1.14.18.-). Catalysed by tyrosinase-related protein 1: 122820169, tyrp1b (122830117).
  5,6-Dihydroxyindole <=> Indole-5,6-quinone. 2 5,6-Dihydroxyindole + Oxygen <=> 2 Indole-5,6-quinone + 2 H2O (R04884, EC 1.14.18.1). Catalysed by tyrosinase: tyr, 122844839.
  2-Dehydro-3-deoxy-L-fuconate <=> L-Fuconate. L-Fuconate <=> 2-Dehydro-3-deoxy-L-fuconate + H2O (R03688, EC 4.2.1.68). Catalysed by L-fuconate dehydratase: enosf1 (122824532).
  Aminoacetone <=> Methylglyoxal. Aminoacetone + H2O + Oxygen <=> Methylglyoxal + Ammonia + Hydrogen peroxide (R02529, EC 1.4.3.21, 1.4.3.4). Catalysed by monoamine oxidase: maoa, si:ch211-127i16.2; primary-amine oxidase: aoc2.
  Linoleoyl-CoA <=> gamma-Linolenoyl-CoA. Linoleoyl-CoA + 2 Ferrocytochrome b5 + Oxygen + 2 H+ <=> gamma-Linolenoyl-CoA + 2 Ferricytochrome b5 + 2 H2O (R03814, EC 1.14.19.3). Catalysed by acyl-CoA 6-desaturase (Delta-6 desaturase): 122835839, fads2 (122835840), 122835841.
  Phylloquinone <=> Phylloquinol. Phylloquinone + NADH + H+ <=> Phylloquinol + NAD+ (R03816, EC 1.6.5.2). Catalysed by NAD(P)H dehydrogenase (quinone): nqo1, 122839434, 122840065.
  Tryparedoxin <=> Tryparedoxin disulfide. 2'-Deoxyribonucleoside diphosphate + Tryparedoxin disulfide + H2O <=> Ribonucleoside diphosphate + Tryparedoxin (R08363, EC 1.17.4.1). Catalysed by ribonucleoside-diphosphate reductase subunit M1: 122833272, 122844845; ribonucleoside-diphosphate reductase subunit M2: 122825653, rrm2b.
  Protein lysine <=> Protein N6-methyl-L-lysine. Protein lysine + S-Adenosyl-L-methionine <=> Protein N6-methyl-L-lysine + S-Adenosyl-L-homocysteine (R03875, EC 2.1.1.354, 2.1.1.355, 2.1.1.356, 2.1.1.357, 2.1.1.359, 2.1.1.360, 2.1.1.361, 2.1.1.364, 2.1.1.367, 2.1.1.370, 2.1.1.371, 2.1.1.60). Catalysed by [histone H3]-lysine9 N-methyltransferase (ecotropic virus integration site 1 protein): mecom (122832390); [histone H3]-lysine4 N-trimethyltransferase ASH1L: 122830959, ash1l (122843303); [histone H3]-lysine4 N-trimethyltransferase MLL1: kmt2a (122833182); [histone H3]-lysine4 N-trimethyltransferase MLL2: kmt2d (122828614); [histone H3]-lysine4 N-trimethyltransferase MLL3: kmt2ca (122823930), kmt2cb (122841199); [histone H3]-lysine4 N-trimethyltransferase MLL5: kmt2e (122826612); [histone H3]-lysine9 N-trimethyltransferase SUV39H: 122820970, 122837012; [histone H3]-lysine9 N-trimethyltransferase EHMT: ehmt1b (122819180), ehmt1a (122827704), ehmt2 (122843390); [histone H3]-lysine4 N-trimethyltransferase SETD1: setd1a (122821898), setd1ba (122847186); [histone H3]-lysine36 N-trimethyltransferase: setd2 (122831473); [histone H3]-lysine36 N-dimethyltransferase NSD2: nsd2 (122846071); [histone H3]-lysine4 N-dimethyltransferase / [histone H3]-lysine27 N-dimethyltransferase: nsd3 (122826599); [histone H3]-lysine4/36 N-trimethyltransferase SMYD: smyd3 (122819397), smyd1a (122819420), 122825298, smyd1b (122827675), smyd2a (122847108); [histone H3]-lysine79 N-trimethyltransferase: dot1l (122839040); [histone H4]-lysine20 N-methyltransferase SETD8: kmt5aa (122819727), kmt5ab (122828794); [histone H3]-lysine27 N-trimethyltransferase EZH2: ezh2 (122824393); [histone H3]-lysine4 N-methyltransferase: setd7 (122836555); [histone H3]-lysine9 N-trimethyltransferase PRDM2: prdm2b (122834038), prdm2a (122835996); [histone H3]-lysine36 N-dimethyltransferase SETMAR: setmar (122833724); [histone H3]-lysine4 N-trimethyltransferase MLL4: kmt2bb (122831339), kmt2ba (122843072); [histone H3]-lysine36 N-dimethyltransferase NSD1: nsd1a (122837590), nsd1b (122845326); [histone H3]-lysine27 N-trimethyltransferase EZH1: ezh1 (122821237); [histone H3]-lysine9 N-trimethyltransferase SETDB2: setdb2 (122827065); calmodulin-lysine N-methyltransferase: camkmt (122842064); [histone H4]-lysine20 N-methyltransferase PRDM6: prdm6 (122828541); [histone H3]-lysine4 N-trimethyltransferase PRDM7/9: prdm9 (122823115); [histone H3]-lysine9 N-methyltransferase: prdm16 (122835953).
  Protein N6-methyl-L-lysine <=> Protein N6,N6-dimethyl-L-lysine. S-Adenosyl-L-methionine + Protein N6-methyl-L-lysine <=> S-Adenosyl-L-homocysteine + Protein N6,N6-dimethyl-L-lysine (R04866, EC 2.1.1.354, 2.1.1.355, 2.1.1.356, 2.1.1.357, 2.1.1.359, 2.1.1.360, 2.1.1.362, 2.1.1.370, 2.1.1.371, 2.1.1.60). Catalysed by [histone H3]-lysine4 N-trimethyltransferase ASH1L: 122830959, ash1l; [histone H3]-lysine4 N-trimethyltransferase MLL1: kmt2a; [histone H3]-lysine4 N-trimethyltransferase MLL2: kmt2d; [histone H3]-lysine4 N-trimethyltransferase MLL3: kmt2ca, kmt2cb; [histone H3]-lysine4 N-trimethyltransferase MLL5: kmt2e; [histone H3]-lysine9 N-trimethyltransferase SUV39H: 122820970, 122837012; [histone H3]-lysine9 N-trimethyltransferase EHMT: ehmt1b, ehmt1a, ehmt2; [histone H3]-lysine4 N-trimethyltransferase SETD1: setd1a, setd1ba; [histone H3]-lysine36 N-trimethyltransferase: setd2; [histone H3]-lysine36 N-dimethyltransferase NSD2: nsd2; [histone H3]-lysine4 N-dimethyltransferase / [histone H3]-lysine27 N-dimethyltransferase: nsd3; [histone H3]-lysine4/36 N-trimethyltransferase SMYD: smyd3, smyd1a, 122825298, smyd1b, smyd2a; [histone H3]-lysine79 N-trimethyltransferase: dot1l; [histone H4]-N-methyl-L-lysine20 N-methyltransferase: kmt5b (122823807); [histone H3]-lysine27 N-trimethyltransferase EZH2: ezh2; [histone H3]-lysine9 N-trimethyltransferase PRDM2: prdm2b, prdm2a; [histone H3]-lysine36 N-dimethyltransferase SETMAR: setmar; [histone H3]-lysine4 N-trimethyltransferase MLL4: kmt2bb, kmt2ba; [histone H3]-lysine36 N-dimethyltransferase NSD1: nsd1a, nsd1b; [histone H3]-lysine27 N-trimethyltransferase EZH1: ezh1; [histone H3]-lysine9 N-trimethyltransferase SETDB2: setdb2; calmodulin-lysine N-methyltransferase: camkmt; [histone H3]-lysine4 N-trimethyltransferase PRDM7/9: prdm9.
  Protein N6,N6-dimethyl-L-lysine <=> Protein N6,N6,N6-trimethyl-L-lysine. S-Adenosyl-L-methionine + Protein N6,N6-dimethyl-L-lysine <=> S-Adenosyl-L-homocysteine + Protein N6,N6,N6-trimethyl-L-lysine (R04867, EC 2.1.1.354, 2.1.1.355, 2.1.1.356, 2.1.1.359, 2.1.1.360, 2.1.1.366, 2.1.1.60). Catalysed by [histone H3]-lysine4 N-trimethyltransferase ASH1L: 122830959, ash1l; [histone H3]-lysine4 N-trimethyltransferase MLL1: kmt2a; [histone H3]-lysine4 N-trimethyltransferase MLL2: kmt2d; [histone H3]-lysine4 N-trimethyltransferase MLL3: kmt2ca, kmt2cb; [histone H3]-lysine4 N-trimethyltransferase MLL5: kmt2e; [histone H3]-lysine9 N-trimethyltransferase SUV39H: 122820970, 122837012; [histone H3]-lysine9 N-trimethyltransferase EHMT: ehmt1b, ehmt1a, ehmt2; [histone H3]-N6,N6-dimethyl-lysine9 N-methyltransferase: setdb1b (122830571); [histone H3]-lysine4 N-trimethyltransferase SETD1: setd1a, setd1ba; [histone H3]-lysine36 N-trimethyltransferase: setd2; [histone H3]-lysine36 N-dimethyltransferase NSD2: nsd2; [histone H3]-lysine4 N-dimethyltransferase / [histone H3]-lysine27 N-dimethyltransferase: nsd3; [histone H3]-lysine4/36 N-trimethyltransferase SMYD: smyd3, smyd1a, 122825298, smyd1b, smyd2a; [histone H3]-lysine79 N-trimethyltransferase: dot1l; [histone H3]-lysine27 N-trimethyltransferase EZH2: ezh2; [histone H3]-lysine9 N-trimethyltransferase PRDM2: prdm2b, prdm2a; [histone H3]-lysine4 N-trimethyltransferase MLL4: kmt2bb, kmt2ba; [histone H3]-lysine36 N-dimethyltransferase NSD1: nsd1a, nsd1b; [histone H3]-lysine27 N-trimethyltransferase EZH1: ezh1; [histone H3]-lysine9 N-trimethyltransferase SETDB2: setdb2; calmodulin-lysine N-methyltransferase: camkmt; [histone H3]-lysine4 N-trimethyltransferase PRDM7/9: prdm9.
  Glutaminyl-tRNA <=> L-Glutamyl-tRNA(Gln). Glutaminyl-tRNA + L-Glutamate + Orthophosphate + ADP <=> L-Glutamyl-tRNA(Gln) + L-Glutamine + ATP + H2O (R03905, EC 6.3.5.7). Catalysed by aspartyl-tRNA(Asn)/glutamyl-tRNA(Gln) amidotransferase subunit A: qrsl1 (122845636); aspartyl-tRNA(Asn)/glutamyl-tRNA(Gln) amidotransferase subunit B: gatb (122830391); aspartyl-tRNA(Asn)/glutamyl-tRNA(Gln) amidotransferase subunit C: gatc (122828675).
  Chondroitin <=> Dermatan (R04104, EC 5.1.3.19). Catalysed by chondroitin-glucuronate 5-epimerase: 122823998, dse (122825466).
  3-Hydroxyisovaleryl-CoA <=> 3-Methylcrotonyl-CoA. 3-Hydroxyisovaleryl-CoA <=> 3-Methylcrotonyl-CoA + H2O (R04137, EC 4.2.1.17). Catalysed by enoyl-CoA hydratase: echs1; enoyl-CoA hydratase / 3-hydroxyacyl-CoA dehydrogenase / 3,2-trans-enoyl-CoA isomerase: ehhadh; enoyl-CoA hydratase / long-chain 3-hydroxyacyl-CoA dehydrogenase: hadhab.
  2-Acyl-1-alkyl-sn-glycero-3-phosphate <=> 1-Alkyl-2-acylglycerol. 2-Acyl-1-alkyl-sn-glycero-3-phosphate + H2O <=> 1-Alkyl-2-acylglycerol + Orthophosphate (R04162, EC 3.1.3.4). Catalysed by phospholipid phosphatase: ppap2d, 122827650, 122829715, plpp2b, plpp3, 122841467, plpp2a, plpp1a.
  Globoside <=> alpha-D-Galactosyl-(1->4)-beta-D-galactosyl-(1->4)-beta-D-glucosyl-(1<->1)-ceramide. alpha-D-Galactosyl-(1->4)-beta-D-galactosyl-(1->4)-beta-D-glucosyl-(1<->1)-ceramide + N-Acetyl-D-galactosamine <=> Globoside + H2O (R04184, EC 3.2.1.52). Catalysed by hexosaminidase: hexb, hexa.
  alpha-D-Galactosyl-(1->4)-beta-D-galactosyl-(1->4)-beta-D-glucosyl-(1<->1)-ceramide <=> Lactosylceramide. alpha-D-Galactosyl-(1->4)-beta-D-galactosyl-(1->4)-beta-D-glucosyl-(1<->1)-ceramide + H2O <=> D-Galactose + Lactosylceramide (R03618, EC 3.2.1.22). Catalysed by alpha-galactosidase: gla.
  (2S,3S)-3-Hydroxy-2-methylbutanoyl-CoA <=> 2-Methylacetoacetyl-CoA. (2S,3S)-3-Hydroxy-2-methylbutanoyl-CoA + NAD+ <=> 2-Methylacetoacetyl-CoA + NADH + H+ (R04203, EC 1.1.1.178, 1.1.1.35). Catalysed by 3-hydroxyacyl-CoA dehydrogenase: hadh; enoyl-CoA hydratase / 3-hydroxyacyl-CoA dehydrogenase / 3,2-trans-enoyl-CoA isomerase: ehhadh; 3-hydroxyacyl-CoA dehydrogenase / 3-hydroxy-2-methylbutyryl-CoA dehydrogenase: hsd17b10 (122835328).
  (2S,3S)-3-Hydroxy-2-methylbutanoyl-CoA <=> 2-Methylbut-2-enoyl-CoA. (2S,3S)-3-Hydroxy-2-methylbutanoyl-CoA <=> 2-Methylbut-2-enoyl-CoA + H2O (R04204, EC 4.2.1.17). Catalysed by enoyl-CoA hydratase: echs1; enoyl-CoA hydratase / 3-hydroxyacyl-CoA dehydrogenase / 3,2-trans-enoyl-CoA isomerase: ehhadh; enoyl-CoA hydratase / long-chain 3-hydroxyacyl-CoA dehydrogenase: hadhab.
  2-Methylbut-2-enoyl-CoA <=> (S)-2-Methylbutanoyl-CoA. (S)-2-Methylbutanoyl-CoA + Acceptor <=> 2-Methylbut-2-enoyl-CoA + Reduced acceptor (R03172, EC 1.3.8.1, 1.3.8.5, 1.3.8.7). Catalysed by butyryl-CoA dehydrogenase: acads; acyl-CoA dehydrogenase: acadm; short-chain 2-methylacyl-CoA dehydrogenase: acadsb.
  2-Aminoethylphosphonate <=> CMP-2-aminoethylphosphonate. CTP + 2-Aminoethylphosphonate <=> Diphosphate + CMP-2-aminoethylphosphonate (R04247, EC 2.7.7.14). Catalysed by ethanolamine-phosphate cytidylyltransferase: 122821797, pcyt2.
  CMP-2-aminoethylphosphonate <=> Diacylglyceryl-2-aminoethylphosphonate. CMP-2-aminoethylphosphonate + 1,2-Diacyl-sn-glycerol <=> CMP + Diacylglyceryl-2-aminoethylphosphonate (R04920, EC 2.7.8.1). Catalysed by ethanolaminephosphotransferase: selenoi; choline/ethanolamine phosphotransferase: cept1b.
  trans-3-Hydroxy-L-proline <=> 1-Pyrroline-2-carboxylate. trans-3-Hydroxy-L-proline <=> 1-Pyrroline-2-carboxylate + H2O (R04374, EC 4.2.1.77). Catalysed by trans-L-3-hydroxyproline dehydratase: 122825837.
  1-(1-Alkenyl)-sn-glycero-3-phosphoethanolamine <=> O-1-Alk-1-enyl-2-acyl-sn-glycero-3-phosphoethanolamine. Acyl-CoA + 1-(1-Alkenyl)-sn-glycero-3-phosphoethanolamine <=> CoA + O-1-Alk-1-enyl-2-acyl-sn-glycero-3-phosphoethanolamine (R04413, EC 2.3.1.121). Catalysed by lysophospholipid acyltransferase: lpcat4.
  O-1-Alk-1-enyl-2-acyl-sn-glycero-3-phosphoethanolamine <=> 1-Alkyl-2-acylglycerophosphoethanolamine. 1-Alkyl-2-acylglycerophosphoethanolamine + 2 Ferrocytochrome b5 + Oxygen + 2 H+ <=> O-1-Alk-1-enyl-2-acyl-sn-glycero-3-phosphoethanolamine + 2 Ferricytochrome b5 + 2 H2O (R04571, EC 1.14.19.77). Catalysed by plasmanylethanolamine desaturase: peds1a (122836108), peds1b (122838757).
  O-1-Alk-1-enyl-2-acyl-sn-glycero-3-phosphoethanolamine <=> 1-Alkenyl-2-acylglycerol. O-1-Alk-1-enyl-2-acyl-sn-glycero-3-phosphoethanolamine + CMP <=> 1-Alkenyl-2-acylglycerol + CDP-ethanolamine (R07384, EC 2.7.8.1). Catalysed by ethanolaminephosphotransferase: selenoi; choline/ethanolamine phosphotransferase: cept1b.
  O-1-Alk-1-enyl-2-acyl-sn-glycero-3-phosphoethanolamine <=> 2-Acyl-1-(1-alkenyl)-sn-glycero-3-phosphate. O-1-Alk-1-enyl-2-acyl-sn-glycero-3-phosphoethanolamine + H2O <=> 2-Acyl-1-(1-alkenyl)-sn-glycero-3-phosphate + Ethanolamine (R07385, EC 3.1.4.4). Catalysed by phospholipase D1/2: 122824383, pld2, pld1a; phospholipase D3/4: pld3, pld7, 122846224.
  Phosphatidylinositol-3,4,5-trisphosphate <=> 1-Phosphatidyl-D-myo-inositol 4,5-bisphosphate. Phosphatidylinositol-3,4,5-trisphosphate + H2O <=> 1-Phosphatidyl-D-myo-inositol 4,5-bisphosphate + Orthophosphate (R04513, EC 3.1.3.67). Catalysed by phosphatidylinositol-3,4,5-trisphosphate 3-phosphatase and dual-specificity protein phosphatase PTEN: ptenb, ptena.
  Phosphatidylinositol-3,4,5-trisphosphate <=> 1-Phosphatidyl-D-myo-inositol 4,5-bisphosphate. ATP + 1-Phosphatidyl-D-myo-inositol 4,5-bisphosphate <=> ADP + Phosphatidylinositol-3,4,5-trisphosphate (R04545, EC 2.7.1.153). Catalysed by phosphatidylinositol-4,5-bisphosphate 3-kinase catalytic subunit alpha/beta/delta: 122820037, 122820582, pik3cb (122832421), pik3cd (122834357), pik3ca (122838977), 122841182; phosphatidylinositol-4,5-bisphosphate 3-kinase catalytic subunit gamma: pik3cg (122826268), si:rp71-17i16.5 (122833586).
  D-Galactosyl-N-acetyl-D-galactosaminyl-(N-acetylneuraminyl)-D-galactosyl-D-glucosylceramide <=> N-Acetyl-D-galactosaminyl-(N-acetylneuraminyl)-D-galactosyl-D-glucosylceramide. D-Galactosyl-N-acetyl-D-galactosaminyl-(N-acetylneuraminyl)-D-galactosyl-D-glucosylceramide + H2O <=> N-Acetyl-D-galactosaminyl-(N-acetylneuraminyl)-D-galactosyl-D-glucosylceramide + D-Galactose (R04633, EC 3.2.1.23). Catalysed by beta-galactosidase: glb1.
  N-Acetyl-D-galactosaminyl-(N-acetylneuraminyl)-D-galactosyl-D-glucosylceramide <=> GM3. N-Acetyl-D-galactosaminyl-(N-acetylneuraminyl)-D-galactosyl-D-glucosylceramide + H2O <=> GM3 + N-Acetyl-D-galactosamine (R04586, EC 3.2.1.52). Catalysed by hexosaminidase: hexb, hexa.
  GM3 <=> Lactosylceramide. Lactosylceramide + N-Acetylneuraminate <=> GM3 + H2O (R03491, EC 3.2.1.18). Catalysed by sialidase-1: neu1; sialidase-2/3/4: 122819287, 122819683, 122819684, 122819686, 122819692, 122819693, 122819694, 122829800, neu4, 122845076.
  17alpha,21-Dihydroxy-5beta-pregnane-3,11,20-trione <=> Cortisone. 17alpha,21-Dihydroxy-5beta-pregnane-3,11,20-trione + NADP+ <=> Cortisone + NADPH + H+ (R02893, EC 1.3.1.3). Catalysed by 3-oxo-5-beta-steroid 4-dehydrogenase: 122826458, 122835658.
  Dihydrocortisol <=> Cortisol. Dihydrocortisol + NADP+ <=> Cortisol + NADPH + H+ (R02841, EC 1.3.1.3). Catalysed by 3-oxo-5-beta-steroid 4-dehydrogenase: 122826458, 122835658.
  21-Deoxycortisol <=> 11beta-Hydroxyprogesterone. 21-Deoxycortisol + [Oxidized NADPH---hemoprotein reductase] + H2O <=> 11beta-Hydroxyprogesterone + [Reduced NADPH---hemoprotein reductase] + Oxygen (R04852, EC 1.14.14.19). Catalysed by steroid 17alpha-monooxygenase / 17alpha-hydroxyprogesterone deacetylase: 122820816, cyp17a1.
  5-Hydroxyindoleacetaldehyde <=> 5-Hydroxyindoleacetate. 5-Hydroxyindoleacetaldehyde + NAD+ + H2O <=> 5-Hydroxyindoleacetate + H+ + NADH (R04903, EC 1.2.1.3). Catalysed by aldehyde dehydrogenase (NAD+): aldh16a1, 122830675, 122833113, aldh3a2b; aldehyde dehydrogenase family 9 member A1: aldh9a1a.1, aldh9a1b; aldehyde dehydrogenase family 7 member A1: aldh7a1.
  5-Hydroxyindoleacetaldehyde <=> 5-Hydroxyindoleacetate. 5-Hydroxyindoleacetaldehyde + Oxygen + H2O <=> 5-Hydroxyindoleacetate + Hydrogen peroxide (R04904, EC 1.2.3.1). Catalysed by aldehyde oxidase: aox6.
  5-Hydroxykynurenamine <=> 4,6-Dihydroxyquinoline. 5-Hydroxykynurenamine + H2O + Oxygen <=> 4,6-Dihydroxyquinoline + Ammonia + Hydrogen peroxide + H2O (R04908, EC 1.4.3.4). Catalysed by monoamine oxidase: maoa, si:ch211-127i16.2.
  5-Hydroxykynurenamine <=> 5-Hydroxykynurenine. 5-Hydroxykynurenamine + CO2 <=> 5-Hydroxykynurenine (R04909, EC 4.1.1.28). Catalysed by aromatic-L-amino-acid/L-tryptophan decarboxylase: ddc.
  Se-Methyl-L-selenocysteine <=> Methaneselenol. Se-Methyl-L-selenocysteine + H2O <=> Pyruvate + Ammonia + Methaneselenol (R09366, EC 4.4.1.1, 4.4.1.13). Catalysed by kynurenine---oxoglutarate transaminase / cysteine-S-conjugate beta-lyase / glutamine---phenylpyruvate transaminase: 122838168, kyat1; cystathionine gamma-lyase: cth.
  L-Selenocystathionine <=> Selenohomocysteine. L-Selenocystathionine + H2O <=> Selenohomocysteine + Ammonia + Pyruvate (R04941, EC 4.4.1.13). Catalysed by kynurenine---oxoglutarate transaminase / cysteine-S-conjugate beta-lyase / glutamine---phenylpyruvate transaminase: 122838168, kyat1.
  Selenohomocysteine <=> L-Selenomethionine. Selenohomocysteine + 5-Methyltetrahydropteroyltri-L-glutamate <=> L-Selenomethionine + Tetrahydropteroyltri-L-glutamate (R09365, EC 2.1.1.13). Catalysed by 5-methyltetrahydrofolate--homocysteine methyltransferase: mtr.
  L-Selenomethionine <=> Methaneselenol. L-Selenomethionine + H2O <=> Methaneselenol + Ammonia + 2-Oxobutanoate (R04770, EC 4.4.1.1). Catalysed by cystathionine gamma-lyase: cth.
  L-Selenomethionine <=> Selenomethionyl-tRNA(Met). ATP + L-Selenomethionine + tRNA(Met) <=> AMP + Diphosphate + Selenomethionyl-tRNA(Met) (R04773, EC 6.1.1.10). Catalysed by methionyl-tRNA synthetase: mars1 (122833413), mars2 (122837084).
  D-Urobilinogen <=> Bilirubin beta-diglucuronide. Bilirubin beta-diglucuronide + 2 H2O + 3 Reduced acceptor <=> D-Urobilinogen + 2 D-Glucuronate + 3 Acceptor (R04979, EC 3.2.1.31). Catalysed by beta-glucuronidase: gusb.
  GA1 <=> GA2. GA1 + H2O <=> GA2 + D-Galactose (R05112, EC 3.2.1.23). Catalysed by beta-galactosidase: glb1.
  GA2 <=> Lactosylceramide. GA2 + H2O <=> Lactosylceramide + N-Acetyl-D-galactosamine (R03492, EC 3.2.1.52). Catalysed by hexosaminidase: hexb, hexa.
  trans-3-Chloroacrylic acid <=> trans-3-Chloroallyl aldehyde. trans-3-Chloroallyl aldehyde + H2O <=> trans-3-Chloroacrylic acid + 2 H+ (R05237, EC 1.2.1.3). Catalysed by aldehyde dehydrogenase (NAD+): aldh16a1, 122830675, 122833113, aldh3a2b.
  trans-3-Chloroallyl aldehyde <=> trans-3-Chloro-2-propene-1-ol. trans-3-Chloro-2-propene-1-ol + NAD+ <=> trans-3-Chloroallyl aldehyde + NADH + H+ (R05233, EC 1.1.1.1). Catalysed by S-(hydroxymethyl)glutathione dehydrogenase / alcohol dehydrogenase: 122836534, 122836535, 122846667, 122846668, 122846671.
  cis-3-Chloroacrylic acid <=> cis-3-Chloroallyl aldehyde. cis-3-Chloroallyl aldehyde + H2O <=> cis-3-Chloroacrylic acid + 2 H+ (R05238, EC 1.2.1.3). Catalysed by aldehyde dehydrogenase (NAD+): aldh16a1, 122830675, 122833113, aldh3a2b.
  cis-3-Chloroallyl aldehyde <=> cis-3-Chloro-2-propene-1-ol. cis-3-Chloro-2-propene-1-ol + NAD+ <=> cis-3-Chloroallyl aldehyde + NADH + H+ (R05234, EC 1.1.1.1). Catalysed by S-(hydroxymethyl)glutathione dehydrogenase / alcohol dehydrogenase: 122836534, 122836535, 122846667, 122846668, 122846671.
  Chloroacetic acid <=> Chloroacetaldehyde. Chloroacetaldehyde + NAD+ + H2O <=> Chloroacetic acid + NADH + H+ (R05286, EC 1.2.1.3). Catalysed by aldehyde dehydrogenase (NAD+): aldh16a1, 122830675, 122833113, aldh3a2b.
  cis-2-Chloro-4-carboxymethylenebut-2-en-1,4-olide <=> 2-Chloromaleylacetate. cis-2-Chloro-4-carboxymethylenebut-2-en-1,4-olide + H2O <=> 2-Chloromaleylacetate (R05511, EC 3.1.1.45). Catalysed by carboxymethylenebutenolidase: cmbl.
  Reduced riboflavin <=> Riboflavin. Reduced riboflavin + NADP+ <=> Riboflavin + NADPH + H+ (R05707, EC 1.5.1.30). Catalysed by biliverdin reductase / flavin reductase: blvrb.
  1-Phosphatidyl-1D-myo-inositol 3,5-bisphosphate <=> 1-Phosphatidyl-1D-myo-inositol 3-phosphate. ATP + 1-Phosphatidyl-1D-myo-inositol 3-phosphate <=> ADP + 1-Phosphatidyl-1D-myo-inositol 3,5-bisphosphate (R05802, EC 2.7.1.150). Catalysed by 1-phosphatidylinositol-3-phosphate 5-kinase: pikfyve (122839465).
  Sialyl-Tn antigen <=> Tn antigen. CMP-N-acetylneuraminate + Tn antigen <=> CMP + Sialyl-Tn antigen (R05911, EC 2.4.3.3). Catalysed by alpha-N-acetylgalactosaminide alpha-2,6-sialyltransferase (sialyltransferase 7A): 122823307, 122823308, 122823388.
  GT1aalpha <=> GD1a. CMP-N-acetylneuraminate + GD1a <=> CMP + GT1aalpha (R05945). Catalysed by N-acetylgalactosaminide alpha-2,6-sialyltransferase (sialyltransferase 7F): st6galnac6 (122846779).
  GQ1balpha <=> GT1b. CMP-N-acetylneuraminate + GT1b <=> CMP + GQ1balpha (R05951). Catalysed by N-acetylgalactosaminide alpha-2,6-sialyltransferase (sialyltransferase 7F): st6galnac6.
  GD1a <=> GM1b. CMP-N-acetylneuraminate + GM1b <=> CMP + GD1a (R05959, EC 2.4.3.7). Catalysed by N-acetylgalactosaminide alpha-2,6-sialyltransferase (sialyltransferase 7C): st6galnac3; N-acetylgalactosaminide alpha-2,6-sialyltransferase (sialyltransferase 7D): st6galnac4; N-acetylgalactosaminide alpha-2,6-sialyltransferase (sialyltransferase 7E): st6galnac5b (122838234), st6galnac5a (122840892); N-acetylgalactosaminide alpha-2,6-sialyltransferase (sialyltransferase 7F): st6galnac6.
  Forssman antigen <=> Globoside. UDP-N-acetyl-D-galactosamine + Globoside <=> UDP + Forssman antigen (R05965, EC 2.4.1.88). Catalysed by globoside alpha-N-acetylgalactosaminyltransferase: 122821863, 122834415, 122842601.
  Forssman antigen <=> Globoside. H2O + Forssman antigen <=> N-Acetyl-D-galactosamine + Globoside (R05966, EC 3.2.1.49). Catalysed by alpha-N-acetylgalactosaminidase: naga (122825137).
  Sialyl-3-paragloboside <=> IV3NeuAc,III3Fuc-nLc4Cer. GDP-L-fucose + Sialyl-3-paragloboside <=> GDP + IV3NeuAc,III3Fuc-nLc4Cer (R06075, EC 2.4.1.-). Catalysed by galactoside alpha-1,3-fucosyltransferase 4: 122832407; galactoside alpha-1,3-fucosyltransferase 7: 122819241, 122828225.
  L-Allothreonine <=> Glycine. L-Allothreonine <=> Glycine + Acetaldehyde (R06171, EC 4.1.2.48). Catalysed by threonine aldolase: tha1.
  20-HETE <=> Arachidonate. Arachidonate + [Reduced NADPH---hemoprotein reductase] + Oxygen <=> 20-HETE + [Oxidized NADPH---hemoprotein reductase] + H2O (R07041, EC 1.14.14.80). Catalysed by long-chain fatty acid omega-monooxygenase: cyp2u1 (122829086).
  11H-14,15-EETA <=> 15(S)-HPETE. 15(S)-HPETE <=> 11H-14,15-EETA (R07043, EC 1.14.14.1). Catalysed by cytochrome P450 family 2 subfamily J: 122838407, 122838408, 122838409, 122838410, 122838411.
  15(S)-HPETE <=> Arachidonate. Arachidonate + Oxygen <=> 15(S)-HPETE (R01593, EC 1.13.11.33). Catalysed by arachidonate 15-lipoxygenase (second type) / 8-lipoxygenase (S-type): 122829020, 122829021, 122830234, zgc:152891.
  15(S)-HPETE <=> (15S)-15-Hydroxy-5,8,11-cis-13-trans-eicosatetraenoate. 2 Glutathione + 15(S)-HPETE <=> Glutathione disulfide + (15S)-15-Hydroxy-5,8,11-cis-13-trans-eicosatetraenoate + H2O (R07035, EC 1.11.1.12). Catalysed by phospholipid-hydroperoxide glutathione peroxidase: gpx4a, 122840802.
  15(S)-HPETE <=> 15H-11,12-EETA (R07042, EC 1.14.14.1). Catalysed by cytochrome P450 family 2 subfamily J: 122838407, 122838408, 122838409, 122838410, 122838411.
  15H-11,12-EETA <=> 11,12,15-THETA. 15H-11,12-EETA + H2O <=> 11,12,15-THETA (R07044, EC 1.14.14.1). Catalysed by cytochrome P450 family 2 subfamily J: 122838407, 122838408, 122838409, 122838410, 122838411.
  11H-14,15-EETA <=> 11,14,15-THETA. 11H-14,15-EETA + H2O <=> 11,14,15-THETA (R07045, EC 1.14.14.1). Catalysed by cytochrome P450 family 2 subfamily J: 122838407, 122838408, 122838409, 122838410, 122838411.
  19(S)-HETE <=> Arachidonate. Arachidonate + [Reduced NADPH---hemoprotein reductase] + Oxygen <=> 19(S)-HETE + [Oxidized NADPH---hemoprotein reductase] + H2O (R07046, EC 1.14.14.1, 1.14.14.80). Catalysed by cytochrome P450 family 2 subfamily J: 122838407, 122838408, 122838409, 122838410, 122838411; long-chain fatty acid omega-monooxygenase: cyp2u1.
  9(10)-EpOME <=> Linoleate. Linoleate + Oxygen + NADPH + H+ <=> 9(10)-EpOME + NADP+ + H2O (R07055, EC 1.14.14.1). Catalysed by cytochrome P450 family 2 subfamily J: 122838407, 122838408, 122838409, 122838410, 122838411; cytochrome P450 family 3 subfamily A: 122829005, 122829006, 122829007, 122842051, 122842281, 122842285.
  12(13)-EpOME <=> Linoleate. Linoleate + Oxygen + NADPH + H+ <=> 12(13)-EpOME + NADP+ + H2O (R07056, EC 1.14.14.1). Catalysed by cytochrome P450 family 2 subfamily J: 122838407, 122838408, 122838409, 122838410, 122838411; cytochrome P450 family 3 subfamily A: 122829005, 122829006, 122829007, 122842051, 122842281, 122842285.
  1-(1-Alkenyl)-sn-glycero-3-phosphoethanolamine <=> O-1-Alk-1-enyl-2-acyl-sn-glycero-3-phosphoethanolamine. O-1-Alk-1-enyl-2-acyl-sn-glycero-3-phosphoethanolamine + H2O <=> 1-(1-Alkenyl)-sn-glycero-3-phosphoethanolamine + Carboxylate (R07379, EC 3.1.1.4). Catalysed by secretory phospholipase A2: 122819596, pla2g3, pla2g10, 122827867, 122828290, 122828291, 122829058, pla2g12a, proca1, pla2g12b; phospholipase B1, membrane-associated: 122825857, plb1; cytosolic phospholipase A2: 122821315, pla2g4ab; calcium-independent phospholipase A2: pla2g6; HRAS-like suppressor 3: plaat1l, 122827777, 122836962, 122846165.
  1-(1-Alkenyl)-sn-glycero-3-phosphoethanolamine <=> 1-(1-Alkenyl)-sn-glycerol. 1-(1-Alkenyl)-sn-glycero-3-phosphoethanolamine + H2O <=> 1-(1-Alkenyl)-sn-glycerol + Ethanolamine phosphate (R07380, EC 3.1.4.-). Catalysed by ectonucleotide pyrophosphatase/phosphodiesterase family member 6: enpp6 (122836845).
  1-(1-Alkenyl)-sn-glycero-3-phosphoethanolamine <=> 1-(1-Alkenyl)-sn-glycero-3-phosphate. 1-(1-Alkenyl)-sn-glycero-3-phosphoethanolamine + H2O <=> 1-(1-Alkenyl)-sn-glycero-3-phosphate + Ethanolamine (R07388, EC 3.1.4.39). Catalysed by ectonucleotide pyrophosphatase/phosphodiesterase family member 2: 122830923, 122830925, enpp2l (122844135); lysophospholipase D: gdpd3a (122822334), gdpd1 (122832745).
  4-Fluoromuconolactone <=> 2-Maleylacetate. 4-Fluoromuconolactone + H2O <=> 2-Maleylacetate + Hydrofluoric acid (R08121, EC 3.1.1.45). Catalysed by carboxymethylenebutenolidase: cmbl.
